One subsystem of Model Exported from COBRA Toolbox (emilpaulitz/PCM), a genome-scale metabolic model of an organism or community that the file does not name: 210 reactions (part 1 of 2).

- [FA0101] FA 16:0 [outerChloroplastEnvelopeMembrane] → FA 16:0 chain [chloroplast] + fatty acid backbone [chloroplast]. SLIME reaction, no gene assigned.
- FA 16:0 chain + FA 16:1(7Z) chain + FA 16:2(7Z,10Z) chain + FA 16:3(7Z,10Z,13Z) chain + FA 18:0 chain + FA 18:1(9Z) chain + FA 18:2(9Z,12Z) chain + FA 18:3(9Z,12Z,15Z) chain + Chlorophyll-a chain + Chlorophyll-b chain + Phytyl chain → Lipid chain in the chloroplast. SLIME reaction [lipid pseudoreaction - chain], no gene assigned.
- Lipid backbone + Lipid chain → Lipid in the chloroplast. SLIME reaction [merge], no gene assigned.
- CDP-DG C34 backbone + Chlorophyll backbone + DG backbone + DGDG backbone + fatty acid backbone + LPA backbone + MGDG backbone + MGMG backbone + PA backbone + PC backbone + PG backbone + PGP backbone + SQDG backbone + TG backbone → Lipid backbone in the chloroplast. SLIME reaction [lipid pseudoreaction - backbone], no gene assigned.
- [FA0101] FA 18:0 [outerChloroplastEnvelopeMembrane] → FA 18:0 chain [chloroplast] + fatty acid backbone [chloroplast]. SLIME reaction, no gene assigned.
- [FA0101] FA 18:1(9Z) [outerChloroplastEnvelopeMembrane] → FA 18:1(9Z) chain [chloroplast] + fatty acid backbone [chloroplast]. SLIME reaction, no gene assigned.
- [GL0201] DG(16:0/16:0) [chloroplastMembrane] → 2 FA 16:0 chain [chloroplast] + DG backbone [chloroplast]. SLIME reaction, no gene assigned.
- DG backbone + DG backbone + DG backbone → DG backbone in the chloroplast. SLIME reaction, no gene assigned.
- [GL0201] DG(18:1(9Z)/16:0), prokaryotic [chloroplastMembrane] → FA 16:0 chain [chloroplast] + FA 18:1(9Z) chain [chloroplast] + DG backbone [chloroplast]. SLIME reaction, no gene assigned.
- [GP1005] LPA(16:0/0:0) [chloroplastMembrane] → FA 16:0 chain [chloroplast] + LPA backbone [chloroplast]. SLIME reaction, no gene assigned.
- [GP1005] LPA(18:1(9Z)/0:0), prokaryotic [chloroplastMembrane] → FA 18:1(9Z) chain [chloroplast] + LPA backbone [chloroplast]. SLIME reaction, no gene assigned.
- [GP1001] PA(16:0/16:0) [chloroplastMembrane] → 2 FA 16:0 chain [chloroplast] + PA backbone [chloroplast]. SLIME reaction, no gene assigned.
- PA backbone + PA backbone + PA backbone → PA backbone in the chloroplast. SLIME reaction, no gene assigned.
- [GP1001] PA(18:1(9Z)/16:0), prokaryotic [chloroplastMembrane] → FA 16:0 chain [chloroplast] + FA 18:1(9Z) chain [chloroplast] + PA backbone [chloroplast]. SLIME reaction, no gene assigned.
- [GP0101] PC(16:0/18:2(9Z,12Z)) [outerChloroplastEnvelopeMembrane] → FA 16:0 chain [chloroplast] + FA 18:2(9Z,12Z) chain [chloroplast] + PC backbone [chloroplast]. SLIME reaction, no gene assigned.
- PC backbone + PC backbone → PC backbone in the chloroplast. SLIME reaction, no gene assigned.
- [GP0101] PC(18:1(9Z)_18:2(9Z,12Z)) [outerChloroplastEnvelopeMembrane] → FA 18:1(9Z) chain [chloroplast] + FA 18:2(9Z,12Z) chain [chloroplast] + PC backbone [chloroplast]. SLIME reaction, no gene assigned.
- [GP0101] PC(18:2(9Z,12Z)/18:2(9Z,12Z)) [outerChloroplastEnvelopeMembrane] → 2 FA 18:2(9Z,12Z) chain [chloroplast] + PC backbone [chloroplast]. SLIME reaction, no gene assigned.
- [GP1001] PA(16:0/18:2(9Z,12Z)), eukaryotic [chloroplastMembrane] → FA 16:0 chain [chloroplast] + FA 18:2(9Z,12Z) chain [chloroplast] + PA backbone [chloroplast]. SLIME reaction, no gene assigned.
- [GP1001] PA(18:1(9Z)_18:2(9Z,12Z)) [chloroplastMembrane] → FA 18:1(9Z) chain [chloroplast] + FA 18:2(9Z,12Z) chain [chloroplast] + PA backbone [chloroplast]. SLIME reaction, no gene assigned.
- [GP1001] PA(18:2(9Z,12Z)/18:2(9Z,12Z)) [chloroplastMembrane] → 2 FA 18:2(9Z,12Z) chain [chloroplast] + PA backbone [chloroplast]. SLIME reaction, no gene assigned.
- [GL0201] DG(16:0/18:2(9Z,12Z)), eukaryotic [chloroplastMembrane] → FA 16:0 chain [chloroplast] + FA 18:2(9Z,12Z) chain [chloroplast] + DG backbone [chloroplast]. SLIME reaction, no gene assigned.
- [GL0201] DG(18:1(9Z)_18:2(9Z,12Z)) [chloroplastMembrane] → FA 18:1(9Z) chain [chloroplast] + FA 18:2(9Z,12Z) chain [chloroplast] + DG backbone [chloroplast]. SLIME reaction, no gene assigned.
- [GL0201] DG(18:2(9Z,12Z)/18:2(9Z,12Z)) [chloroplastMembrane] → 2 FA 18:2(9Z,12Z) chain [chloroplast] + DG backbone [chloroplast]. SLIME reaction, no gene assigned.
- [GL0501] MGDG(16:0/16:0) [chloroplastMembrane] → 2 FA 16:0 chain [chloroplast] + MGDG C32 backbone [chloroplast]. SLIME reaction, no gene assigned.
- MGDG C32 backbone + MGDG C34 backbone + MGDG C36 backbone → MGDG backbone in the chloroplast. SLIME reaction, no gene assigned.
- [GL0501] MGDG(16:0/16:1(7Z)) [chloroplastMembrane] → FA 16:0 chain [chloroplast] + FA 16:1(7Z) chain [chloroplast] + MGDG C32 backbone [chloroplast]. SLIME reaction, no gene assigned.
- [GL0501] MGDG(16:1(7Z)/16:1(7Z)) [chloroplastMembrane] → 2 FA 16:1(7Z) chain [chloroplast] + MGDG C32 backbone [chloroplast]. SLIME reaction, no gene assigned.
- [GL0501] MGDG(16:0/16:2(7Z,10Z)) [chloroplastMembrane] → FA 16:0 chain [chloroplast] + FA 16:2(7Z,10Z) chain [chloroplast] + MGDG C32 backbone [chloroplast]. SLIME reaction, no gene assigned.
- [GL0501] MGDG(16:1(7Z)/16:2(7Z,10Z)) [chloroplastMembrane] → FA 16:1(7Z) chain [chloroplast] + FA 16:2(7Z,10Z) chain [chloroplast] + MGDG C32 backbone [chloroplast]. SLIME reaction, no gene assigned.
- [GL0501] MGDG(16:0/16:3(7Z,10Z,13Z)) [chloroplastMembrane] → FA 16:0 chain [chloroplast] + FA 16:3(7Z,10Z,13Z) chain [chloroplast] + MGDG C32 backbone [chloroplast]. SLIME reaction, no gene assigned.
- [GL0501] MGDG(16:2(7Z,10Z)/16:2(7Z,10Z)) [chloroplastMembrane] → 2 FA 16:2(7Z,10Z) chain [chloroplast] + MGDG C32 backbone [chloroplast]. SLIME reaction, no gene assigned.
- [GL0501] MGDG(16:2(7Z,10Z)/16:3(7Z,10Z,13Z)) [chloroplastMembrane] → FA 16:2(7Z,10Z) chain [chloroplast] + FA 16:3(7Z,10Z,13Z) chain [chloroplast] + MGDG C32 backbone [chloroplast]. SLIME reaction, no gene assigned.
- [GL0501] MGDG(18:1(9Z)/16:0), prokaryotic [chloroplastMembrane] → FA 16:0 chain [chloroplast] + FA 18:1(9Z) chain [chloroplast] + MGDG C34 backbone [chloroplast]. SLIME reaction, no gene assigned.
- [GL0501] MGDG(18:1(9Z)/16:1(7Z)), prokaryotic [chloroplastMembrane] → FA 16:1(7Z) chain [chloroplast] + FA 18:1(9Z) chain [chloroplast] + MGDG C34 backbone [chloroplast]. SLIME reaction, no gene assigned.
- [GL0501] MGDG(18:0/16:2(7Z,10Z)), prokaryotic [chloroplastMembrane] → FA 16:2(7Z,10Z) chain [chloroplast] + FA 18:0 chain [chloroplast] + MGDG C34 backbone [chloroplast]. SLIME reaction, no gene assigned.
- [GL0501] MGDG(18:2(9Z,12Z)/16:1(7Z)), prokaryotic [chloroplastMembrane] → FA 16:1(7Z) chain [chloroplast] + FA 18:2(9Z,12Z) chain [chloroplast] + MGDG C34 backbone [chloroplast]. SLIME reaction, no gene assigned.
- [GL0501] MGDG(18:1(9Z)/16:2(7Z,10Z)), prokaryotic [chloroplastMembrane] → FA 16:2(7Z,10Z) chain [chloroplast] + FA 18:1(9Z) chain [chloroplast] + MGDG C34 backbone [chloroplast]. SLIME reaction, no gene assigned.
- [GL0501] MGDG(18:0/16:3(7Z,10Z,13Z)), prokaryotic [chloroplastMembrane] → FA 16:3(7Z,10Z,13Z) chain [chloroplast] + FA 18:0 chain [chloroplast] + MGDG C34 backbone [chloroplast]. SLIME reaction, no gene assigned.
- [GL0501] MGDG(18:2(9Z,12Z)/16:2(7Z,10Z)), prokaryotic [chloroplastMembrane] → FA 16:2(7Z,10Z) chain [chloroplast] + FA 18:2(9Z,12Z) chain [chloroplast] + MGDG C34 backbone [chloroplast]. SLIME reaction, no gene assigned.
- [GL0501] MGDG(18:1(9Z)/16:3(7Z,10Z,13Z)), prokaryotic [chloroplastMembrane] → FA 16:3(7Z,10Z,13Z) chain [chloroplast] + FA 18:1(9Z) chain [chloroplast] + MGDG C34 backbone [chloroplast]. SLIME reaction, no gene assigned.
- [GL0501] MGDG(18:2(9Z,12Z)/16:3(7Z,10Z,13Z)), prokaryotic [chloroplastMembrane] → FA 16:3(7Z,10Z,13Z) chain [chloroplast] + FA 18:2(9Z,12Z) chain [chloroplast] + MGDG C34 backbone [chloroplast]. SLIME reaction, no gene assigned.
- [GL0501] MGDG(18:3(9Z,12Z,15Z)/16:2(7Z,10Z)), prokaryotic [chloroplastMembrane] → FA 16:2(7Z,10Z) chain [chloroplast] + FA 18:3(9Z,12Z,15Z) chain [chloroplast] + MGDG C34 backbone [chloroplast]. SLIME reaction, no gene assigned.
- [GL0501] MGDG(18:3(9Z,12Z,15Z)/16:3(7Z,10Z,13Z)), prokaryotic [chloroplastMembrane] → FA 16:3(7Z,10Z,13Z) chain [chloroplast] + FA 18:3(9Z,12Z,15Z) chain [chloroplast] + MGDG C34 backbone [chloroplast]. SLIME reaction, no gene assigned.
- [GL0501] MGDG(18:0/18:2(9Z,12Z)) [chloroplastMembrane] → FA 18:0 chain [chloroplast] + FA 18:2(9Z,12Z) chain [chloroplast] + MGDG C36 backbone [chloroplast]. SLIME reaction, no gene assigned.
- [GL0501] MGDG(18:0/18:3(9Z,12Z,15Z)) [chloroplastMembrane] → FA 18:0 chain [chloroplast] + FA 18:3(9Z,12Z,15Z) chain [chloroplast] + MGDG C36 backbone [chloroplast]. SLIME reaction, no gene assigned.
- [GL0501] MGDG(18:1(9Z)/18:2(9Z,12Z)) [chloroplastMembrane] → FA 18:1(9Z) chain [chloroplast] + FA 18:2(9Z,12Z) chain [chloroplast] + MGDG C36 backbone [chloroplast]. SLIME reaction, no gene assigned.
- [GL0501] MGDG(18:1(9Z)/18:3(9Z,12Z,15Z)) [chloroplastMembrane] → FA 18:1(9Z) chain [chloroplast] + FA 18:3(9Z,12Z,15Z) chain [chloroplast] + MGDG C36 backbone [chloroplast]. SLIME reaction, no gene assigned.
- [GL0501] MGDG(18:2(9Z,12Z)/18:2(9Z,12Z)) [chloroplastMembrane] → 2 FA 18:2(9Z,12Z) chain [chloroplast] + MGDG C36 backbone [chloroplast]. SLIME reaction, no gene assigned.
- [GL0501] MGDG(18:2(9Z,12Z)_18:3(9Z,12Z,15Z)) [chloroplastMembrane] → FA 18:2(9Z,12Z) chain [chloroplast] + FA 18:3(9Z,12Z,15Z) chain [chloroplast] + MGDG C36 backbone [chloroplast]. SLIME reaction, no gene assigned.
- [GL0501] MGDG(18:3(9Z,12Z,15Z)/18:3(9Z,12Z,15Z)) [chloroplastMembrane] → 2 FA 18:3(9Z,12Z,15Z) chain [chloroplast] + MGDG C36 backbone [chloroplast]. SLIME reaction, no gene assigned.
- [GL0501] MGDG(16:0/18:2(9Z,12Z)), eukaryotic [chloroplastMembrane] → FA 16:0 chain [chloroplast] + FA 18:2(9Z,12Z) chain [chloroplast] + MGDG C34 backbone [chloroplast]. SLIME reaction, no gene assigned.
- [GL0501] MGDG(16:0/18:3(9Z,12Z,15Z)), eukaryotic [chloroplastMembrane] → FA 16:0 chain [chloroplast] + FA 18:3(9Z,12Z,15Z) chain [chloroplast] + MGDG C34 backbone [chloroplast]. SLIME reaction, no gene assigned.
- [GL0501] DGDG(16:0/16:0) [chloroplastMembrane] → 2 FA 16:0 chain [chloroplast] + DGDG C32 backbone [chloroplast]. SLIME reaction, no gene assigned.
- DGDG C32 backbone + DGDG C34 backbone + DGDG C36 backbone → DGDG backbone in the chloroplast. SLIME reaction, no gene assigned.
- [GL0501] DGDG(16:0_16:1(7Z)) [chloroplastMembrane] → FA 16:0 chain [chloroplast] + FA 16:1(7Z) chain [chloroplast] + DGDG C32 backbone [chloroplast]. SLIME reaction, no gene assigned.
- [GL0501] DGDG(16:1(7Z)/16:1(7Z)) [chloroplastMembrane] → 2 FA 16:1(7Z) chain [chloroplast] + DGDG C32 backbone [chloroplast]. SLIME reaction, no gene assigned.
- [GL0501] DGDG(16:1(7Z)_16:2(7Z,10Z)) [chloroplastMembrane] → FA 16:1(7Z) chain [chloroplast] + FA 16:2(7Z,10Z) chain [chloroplast] + DGDG C32 backbone [chloroplast]. SLIME reaction, no gene assigned.
- [GL0501] DGDG(16:2(7Z,10Z)/16:2(7Z,10Z)) [chloroplastMembrane] → 2 FA 16:2(7Z,10Z) chain [chloroplast] + DGDG C32 backbone [chloroplast]. SLIME reaction, no gene assigned.
- [GL0501] DGDG(16:2(7Z,10Z)/16:3(7Z,10Z,13Z)) [chloroplastMembrane] → FA 16:2(7Z,10Z) chain [chloroplast] + FA 16:3(7Z,10Z,13Z) chain [chloroplast] + DGDG C32 backbone [chloroplast]. SLIME reaction, no gene assigned.
- [GL0501] DGDG(18:1(9Z)_18:2(9Z,12Z)) [chloroplastMembrane] → FA 18:1(9Z) chain [chloroplast] + FA 18:2(9Z,12Z) chain [chloroplast] + DGDG C36 backbone [chloroplast]. SLIME reaction, no gene assigned.
- [GL0501] DGDG(18:2(9Z,12Z)/18:2(9Z,12Z)) [chloroplastMembrane] → 2 FA 18:2(9Z,12Z) chain [chloroplast] + DGDG C36 backbone [chloroplast]. SLIME reaction, no gene assigned.
- [GL0501] DGDG(18:2(9Z,12Z)_18:3(9Z,12Z,15Z)) [chloroplastMembrane] → FA 18:2(9Z,12Z) chain [chloroplast] + FA 18:3(9Z,12Z,15Z) chain [chloroplast] + DGDG C36 backbone [chloroplast]. SLIME reaction, no gene assigned.
- [GL0501] DGDG(18:3(9Z,12Z,15Z)/18:3(9Z,12Z,15Z)) [chloroplastMembrane] → 2 FA 18:3(9Z,12Z,15Z) chain [chloroplast] + DGDG C36 backbone [chloroplast]. SLIME reaction, no gene assigned.
- [GL0501] DGDG(16:0/18:2(9Z,12Z)), eukaryotic [chloroplastMembrane] → FA 16:0 chain [chloroplast] + FA 18:2(9Z,12Z) chain [chloroplast] + DGDG C34 backbone [chloroplast]. SLIME reaction, no gene assigned.
- [GL0501] DGDG(16:0/18:3(9Z,12Z,15Z)), eukaryotic [chloroplastMembrane] → FA 16:0 chain [chloroplast] + FA 18:3(9Z,12Z,15Z) chain [chloroplast] + DGDG C34 backbone [chloroplast]. SLIME reaction, no gene assigned.
- [GL0501] DGDG(18:1(9Z)/16:0), prokaryotic [chloroplastMembrane] → FA 16:0 chain [chloroplast] + FA 18:1(9Z) chain [chloroplast] + DGDG C34 backbone [chloroplast]. SLIME reaction, no gene assigned.
- [GL0501] DGDG(18:1(9Z)/16:1(7Z)), prokaryotic [chloroplastMembrane] → FA 16:1(7Z) chain [chloroplast] + FA 18:1(9Z) chain [chloroplast] + DGDG C34 backbone [chloroplast]. SLIME reaction, no gene assigned.
- [GL0501] DGDG(18:2(9Z,12Z)/16:0), prokaryotic [chloroplastMembrane] → FA 16:0 chain [chloroplast] + FA 18:2(9Z,12Z) chain [chloroplast] + DGDG C34 backbone [chloroplast]. SLIME reaction, no gene assigned.
- [GL0501] DGDG(18:2(9Z,12Z)/16:1(7Z)), prokaryotic [chloroplastMembrane] → FA 16:1(7Z) chain [chloroplast] + FA 18:2(9Z,12Z) chain [chloroplast] + DGDG C34 backbone [chloroplast]. SLIME reaction, no gene assigned.
- [GL0501] DGDG(18:1(9Z)/16:2(7Z,10Z)), prokaryotic [chloroplastMembrane] → FA 16:2(7Z,10Z) chain [chloroplast] + FA 18:1(9Z) chain [chloroplast] + DGDG C34 backbone [chloroplast]. SLIME reaction, no gene assigned.
- [GL0501] DGDG(18:3(9Z,12Z,15Z)/16:0), prokaryotic [chloroplastMembrane] → FA 16:0 chain [chloroplast] + FA 18:3(9Z,12Z,15Z) chain [chloroplast] + DGDG C34 backbone [chloroplast]. SLIME reaction, no gene assigned.
- [GL0501] DGDG(18:2(9Z,12Z)/16:2(7Z,10Z)), prokaryotic [chloroplastMembrane] → FA 16:2(7Z,10Z) chain [chloroplast] + FA 18:2(9Z,12Z) chain [chloroplast] + DGDG C34 backbone [chloroplast]. SLIME reaction, no gene assigned.
- [GL0501] DGDG(18:2(9Z,12Z)/16:3(7Z,10Z,13Z)), prokaryotic [chloroplastMembrane] → FA 16:3(7Z,10Z,13Z) chain [chloroplast] + FA 18:2(9Z,12Z) chain [chloroplast] + DGDG C34 backbone [chloroplast]. SLIME reaction, no gene assigned.
- [GL0501] DGDG(18:3(9Z,12Z,15Z)/16:2(7Z,10Z)), prokaryotic [chloroplastMembrane] → FA 16:2(7Z,10Z) chain [chloroplast] + FA 18:3(9Z,12Z,15Z) chain [chloroplast] + DGDG C34 backbone [chloroplast]. SLIME reaction, no gene assigned.
- [GL0501] DGDG(18:3(9Z,12Z,15Z)/16:3(7Z,10Z,13Z)), prokaryotic [chloroplastMembrane] → FA 16:3(7Z,10Z,13Z) chain [chloroplast] + FA 18:3(9Z,12Z,15Z) chain [chloroplast] + DGDG C34 backbone [chloroplast]. SLIME reaction, no gene assigned.
- [GP0401] PG(18:1(9Z)/16:0), prokaryotic [chloroplastMembrane] → FA 16:0 chain [chloroplast] + FA 18:1(9Z) chain [chloroplast] + PG backbone [chloroplast]. SLIME reaction, no gene assigned.
- [GP0401] PG(18:1(9Z)/16:1(3E)), prokaryotic [chloroplastMembrane] → FA 16:1(7Z) chain [chloroplast] + FA 18:1(9Z) chain [chloroplast] + PG backbone [chloroplast]. SLIME reaction, no gene assigned.
- [GP0401] PG(18:2(9Z,12Z)/16:1(3E)), prokaryotic [chloroplastMembrane] → FA 16:1(7Z) chain [chloroplast] + FA 18:2(9Z,12Z) chain [chloroplast] + PG backbone [chloroplast]. SLIME reaction, no gene assigned.
- [GP0401] PG(18:3(9Z,12Z,15Z)/16:1(3E)), prokaryotic [chloroplastMembrane] → FA 16:1(7Z) chain [chloroplast] + FA 18:3(9Z,12Z,15Z) chain [chloroplast] + PG backbone [chloroplast]. SLIME reaction, no gene assigned.
- [GP0501] PGP(18:1(9Z)/16:0), prokaryotic [chloroplastMembrane] → FA 16:0 chain [chloroplast] + FA 18:1(9Z) chain [chloroplast] + PGP backbone [chloroplast]. SLIME reaction, no gene assigned.
- [GP1301] CDP-DG(18:1(9Z)/16:0), prokaryotic [chloroplastMembrane] → FA 16:0 chain [chloroplast] + FA 18:1(9Z) chain [chloroplast] + CDP-DG C34 backbone [chloroplast]. SLIME reaction, no gene assigned.
- [GL0501] SQDG(16:0/18:2(9Z,12Z)), eukaryotic [chloroplastMembrane] → FA 16:0 chain [chloroplast] + FA 18:2(9Z,12Z) chain [chloroplast] + SQDG backbone [chloroplast]. SLIME reaction, no gene assigned.
- [GL0501] SQDG(16:0/18:3(9Z,12Z,15Z)), eukaryotic [chloroplastMembrane] → FA 16:0 chain [chloroplast] + FA 18:3(9Z,12Z,15Z) chain [chloroplast] + SQDG backbone [chloroplast]. SLIME reaction, no gene assigned.
- [GL0501] SQDG(18:1(9Z)/16:0), prokaryotic [chloroplastMembrane] → FA 16:0 chain [chloroplast] + FA 18:1(9Z) chain [chloroplast] + SQDG backbone [chloroplast]. SLIME reaction, no gene assigned.
- [GL0501] SQDG(18:2(9Z,12Z)/16:0), prokaryotic [chloroplastMembrane] → FA 16:0 chain [chloroplast] + FA 18:2(9Z,12Z) chain [chloroplast] + SQDG backbone [chloroplast]. SLIME reaction, no gene assigned.
- [GL0501] SQDG(18:3(9Z,12Z,15Z)/16:0), prokaryotic [chloroplastMembrane] → FA 16:0 chain [chloroplast] + FA 18:3(9Z,12Z,15Z) chain [chloroplast] + SQDG backbone [chloroplast]. SLIME reaction, no gene assigned.
- [GL0401] MGMG(0:0/16:2(7Z,10Z)) → FA 16:2(7Z,10Z) chain + MGMG backbone in the chloroplast. SLIME reaction, no gene assigned.
- [GL0401] MGMG(0:0/16:3(7Z,10Z,13Z)) → FA 16:3(7Z,10Z,13Z) chain + MGMG backbone in the chloroplast. SLIME reaction, no gene assigned.
- [GL0401] MGMG(0:0/18:2(9Z,12Z)) → FA 18:2(9Z,12Z) chain + MGMG backbone in the chloroplast. SLIME reaction, no gene assigned.
- [GL0401] MGMG(0:0/18:3(9Z,12Z,15Z)) → FA 18:3(9Z,12Z,15Z) chain + MGMG backbone in the chloroplast. SLIME reaction, no gene assigned.
- [GL0201] DG(16:1(7Z)_16:0) [chloroplastMembrane] → FA 16:0 chain [chloroplast] + FA 16:1(7Z) chain [chloroplast] + DG backbone [chloroplast]. SLIME reaction, no gene assigned.
- [GL0201] DG(16:1(7Z)/16:1(7Z)) [chloroplastMembrane] → 2 FA 16:1(7Z) chain [chloroplast] + DG backbone [chloroplast]. SLIME reaction, no gene assigned.
- [GL0201] DG(16:1(7Z)_16:2(7Z,10Z)) [chloroplastMembrane] → FA 16:1(7Z) chain [chloroplast] + FA 16:2(7Z,10Z) chain [chloroplast] + DG backbone [chloroplast]. SLIME reaction, no gene assigned.
- [GL0201] DG(16:2(7Z,10Z)/16:2(7Z,10Z)) [chloroplastMembrane] → 2 FA 16:2(7Z,10Z) chain [chloroplast] + DG backbone [chloroplast]. SLIME reaction, no gene assigned.
- [GL0201] DG(16:2(7Z,10Z)/16:3(7Z,10Z,13Z)) [chloroplastMembrane] → FA 16:2(7Z,10Z) chain [chloroplast] + FA 16:3(7Z,10Z,13Z) chain [chloroplast] + DG backbone [chloroplast]. SLIME reaction, no gene assigned.
- [GL0201] DG(18:2(9Z,12Z)_18:3(9Z,12Z,15Z)) [chloroplastMembrane] → FA 18:2(9Z,12Z) chain [chloroplast] + FA 18:3(9Z,12Z,15Z) chain [chloroplast] + DG backbone [chloroplast]. SLIME reaction, no gene assigned.
- [GL0201] DG(18:3(9Z,12Z,15Z)/18:3(9Z,12Z,15Z)) [chloroplastMembrane] → 2 FA 18:3(9Z,12Z,15Z) chain [chloroplast] + DG backbone [chloroplast]. SLIME reaction, no gene assigned.
- [GL0201] DG(16:0/18:3(9Z,12Z,15Z)), eukaryotic [chloroplastMembrane] → FA 16:0 chain [chloroplast] + FA 18:3(9Z,12Z,15Z) chain [chloroplast] + DG backbone [chloroplast]. SLIME reaction, no gene assigned.
- [GL0201] DG(18:1(9Z)/16:1(7Z)), prokaryotic [chloroplastMembrane] → FA 16:1(7Z) chain [chloroplast] + FA 18:1(9Z) chain [chloroplast] + DG backbone [chloroplast]. SLIME reaction, no gene assigned.
- [GL0201] DG(18:1(9Z)/16:2(7Z,10Z)), prokaryotic [chloroplastMembrane] → FA 16:2(7Z,10Z) chain [chloroplast] + FA 18:1(9Z) chain [chloroplast] + DG backbone [chloroplast]. SLIME reaction, no gene assigned.
- [GL0201] DG(18:2(9Z,12Z)/16:1(7Z)), prokaryotic [chloroplastMembrane] → FA 16:1(7Z) chain [chloroplast] + FA 18:2(9Z,12Z) chain [chloroplast] + DG backbone [chloroplast]. SLIME reaction, no gene assigned.
- [GL0201] DG(18:2(9Z,12Z)/16:2(7Z,10Z)), prokaryotic [chloroplastMembrane] → FA 16:2(7Z,10Z) chain [chloroplast] + FA 18:2(9Z,12Z) chain [chloroplast] + DG backbone [chloroplast]. SLIME reaction, no gene assigned.
- [GL0201] DG(18:2(9Z,12Z)/16:3(7Z,10Z,13Z)), prokaryotic [chloroplastMembrane] → FA 16:3(7Z,10Z,13Z) chain [chloroplast] + FA 18:2(9Z,12Z) chain [chloroplast] + DG backbone [chloroplast]. SLIME reaction, no gene assigned.
- [GL0201] DG(18:3(9Z,12Z,15Z)/16:2(7Z,10Z)), prokaryotic [chloroplastMembrane] → FA 16:2(7Z,10Z) chain [chloroplast] + FA 18:3(9Z,12Z,15Z) chain [chloroplast] + DG backbone [chloroplast]. SLIME reaction, no gene assigned.
- [GL0201] DG(18:3(9Z,12Z,15Z)/16:3(7Z,10Z,13Z)), prokaryotic [chloroplastMembrane] → FA 16:3(7Z,10Z,13Z) chain [chloroplast] + FA 18:3(9Z,12Z,15Z) chain [chloroplast] + DG backbone [chloroplast]. SLIME reaction, no gene assigned.
- [GL0301] TG(16:0/16:0/16:0) [plastoglobuli] → 3 FA 16:0 chain [chloroplast] + TG backbone [chloroplast]. SLIME reaction, no gene assigned.
- TG backbone + TG backbone + TG backbone + TG backbone → TG backbone in the chloroplast. SLIME reaction, no gene assigned.
- [GL0301] TG(16:0_16:0_16:1(7Z)) [plastoglobuli] → 2 FA 16:0 chain [chloroplast] + FA 16:1(7Z) chain [chloroplast] + TG backbone [chloroplast]. SLIME reaction, no gene assigned.
- [GL0301] TG(16:0_16:1(7Z)_16:1(7Z)) [plastoglobuli] → FA 16:0 chain [chloroplast] + 2 FA 16:1(7Z) chain [chloroplast] + TG backbone [chloroplast]. SLIME reaction, no gene assigned.
- [GL0301] TG(16:0/16:0/16:2(7Z,10Z)) [plastoglobuli] → 2 FA 16:0 chain [chloroplast] + FA 16:2(7Z,10Z) chain [chloroplast] + TG backbone [chloroplast]. SLIME reaction, no gene assigned.
- [GL0301] TG(16:0_16:1(7Z)_16:2(7Z,10Z)) [plastoglobuli] → FA 16:0 chain [chloroplast] + FA 16:1(7Z) chain [chloroplast] + FA 16:2(7Z,10Z) chain [chloroplast] + TG backbone [chloroplast]. SLIME reaction, no gene assigned.

Subsystem: SLIME pseudo reaction